Organism: Bos taurus
Category: Metabolic

## Description
A triglyceride (TG, triacylglycerol, TAG, or triacylglyceride) is an ester derived from glycerol and three fatty acids. Triglycerides are the main constituents of body fat in humans and other animals, as well as vegetable fat. They are also present in the blood to enable the bidirectional transference of adipose fat and blood glucose from the liver, and are a major component of human skin oils (Wikipedia). De novo biosynthesis of triglycerides is also known as the phosphatidic acid pathway, and it is mainly associated with the liver and adipose tissue. All membrane-localized enzymes are coloured dark green in the image. First, dihydroxyacetone phosphate (or glycerone phosphate) from glycolysis is used by the cytosolic enzyme glycerol-3-phosphate dehydrogenase [NAD(+)] to synthesize sn-glycerol 3-phosphate. Second, the mitochondrial outer membrane enzyme glycerol-3-phosphate acyltransferase esterifies an acyl-group to the sn-1 position of sn-glycerol 3-phosphate to form 1-acyl-sn-glycerol 3-phosphate (lysophosphatidic acid or LPA). The next three steps are localized to the endoplasmic reticulum membrane. The enzyme 1-acyl-sn-glycerol-3-phosphate acyltransferase converts LPA into phosphatidic acid (1,2-diacyl-sn-glycerol 3-phosphate) by esterifying an acyl-group to the sn-2 position of the glycerol backbone. Next, magnesium-dependent phosphatidate phosphatase catalyzes the conversion of phosphatidic acid into diacylglycerol. Last, the enzyme diacylglycerol O-acyltransferase synthesizes triacylglycerol from diacylglycerol and a fatty acyl-CoA.

## Proteins
Glycerol-3-phosphate dehydrogenase [NAD(+)], cytoplasmic (GPD1, Q5EA88); Dihydroxyacetone phosphate acyltransferase (GNPAT, A4IF87); Lipin 1 (LPIN1, E1BPE8); Diacylglycerol O-acyltransferase 1 (DGAT1, Q8MK44); 1-acyl-sn-glycerol-3-phosphate acyltransferase alpha (AGPAT1, Q95JH2)

## Metabolites
Coenzyme A; DG(20:0/20:0/0:0); Dihydroxyacetone phosphate; Eicosanoyl-CoA; Glycerol 3-phosphate; Hydrogen Ion; Isoheneicosanoyl-CoA; LPA(20:0/0:0); NAD; NADH; PA(20:0/20:0); Phosphate; TG(20:0/20:0/i-21:0); Water

## Steps
1. NADH + Dihydroxyacetone phosphate + Hydrogen Ion => NAD + Glycerol 3-phosphate; catalysed by Glycerol-3-phosphate dehydrogenase [NAD(+)], cytoplasmic (GPD1)
2. Eicosanoyl-CoA + Glycerol 3-phosphate => Coenzyme A + LPA(20:0/0:0); catalysed by Dihydroxyacetone phosphate acyltransferase (GNPAT)
3. Transport: LPA(20:0/0:0) [Mitochondrial Outer Membrane] => LPA(20:0/0:0) [Endoplasmic Reticulum Membrane]
4. Eicosanoyl-CoA + LPA(20:0/0:0) => Coenzyme A + PA(20:0/20:0); catalysed by 1-acyl-sn-glycerol-3-phosphate acyltransferase alpha (AGPAT1)
5. Water + PA(20:0/20:0) => DG(20:0/20:0/0:0) + Phosphate; catalysed by Lipin 1 (LPIN1)
6. Isoheneicosanoyl-CoA + DG(20:0/20:0/0:0) => Coenzyme A + TG(20:0/20:0/i-21:0); catalysed by Diacylglycerol O-acyltransferase 1 (DGAT1)

## Linked pathways
Glycolysis via Dihydroxyacetone phosphate

Pathway: De Novo Triacylglycerol Biosynthesis TG(20:0/20:0/i-21:0) (SMP0109228, PW110271)